A KEGG organism pathway
Organism: Corynebacterium diphtheriae 241 (Prokaryotes > Bacteria > Actinomycetota > Corynebacterium)
The steps and any description are KEGG's general ones. This genome's genes are matched to them by orthology.

Reaction sequence 1
1. Pantothenate => D-4'-Phosphopantothenate. ATP + Pantothenate <=> ADP + D-4'-Phosphopantothenate (R03018, EC 2.7.1.33). Catalysed by type I pantothenate kinase: coaA (CD241_0837).
2. D-4'-Phosphopantothenate => (R)-4'-Phosphopantothenoyl-L-cysteine. CTP + D-4'-Phosphopantothenate + L-Cysteine <=> CMP + Diphosphate + (R)-4'-Phosphopantothenoyl-L-cysteine (R04231, EC 6.3.2.5). Catalysed by phosphopantothenoylcysteine decarboxylase / phosphopantothenate---cysteine ligase: dfp (CD241_1256).
3. (R)-4'-Phosphopantothenoyl-L-cysteine => Pantetheine 4'-phosphate. (R)-4'-Phosphopantothenoyl-L-cysteine <=> Pantetheine 4'-phosphate + CO2 (R03269, EC 4.1.1.36). Catalysed by phosphopantothenoylcysteine decarboxylase / phosphopantothenate---cysteine ligase: dfp.
4. Pantetheine 4'-phosphate <=> Dephospho-CoA. ATP + Pantetheine 4'-phosphate <=> Diphosphate + Dephospho-CoA (R03035, EC 2.7.7.3). Catalysed by pantetheine-phosphate adenylyltransferase: coaD (CD241_1050).
5. Dephospho-CoA => CoA. ATP + Dephospho-CoA <=> ADP + CoA (R00130, EC 2.7.1.24). Catalysed by dephospho-CoA kinase: coaE (CD241_1083).

Reaction sequence 2 (genes listed for only part of it)
1. L-Valine <=> 3-Methyl-2-oxobutanoic acid. L-Valine + 2-Oxoglutarate <=> 3-Methyl-2-oxobutanoic acid + L-Glutamate (R01214, EC 2.6.1.42). Catalysed by branched-chain amino acid aminotransferase: ilvE (CD241_1571).
2. 3-Methyl-2-oxobutanoic acid => 2-Dehydropantoate. 5,10-Methylenetetrahydrofolate + 3-Methyl-2-oxobutanoic acid + H2O <=> Tetrahydrofolate + 2-Dehydropantoate (R01226, EC 2.1.2.11). Catalysed by 3-methyl-2-oxobutanoate hydroxymethyltransferase: panB (CD241_2238).
3. 2-Dehydropantoate <=> (R)-Pantoate. (R)-Pantoate + NADP+ <=> 2-Dehydropantoate + NADPH + H+ (R02472, EC 1.1.1.169). Catalysed by 2-dehydropantoate 2-reductase: CD241_0856.
4. New starting compound: L-Aspartate => beta-Alanine. Reaction R00489. No gene is listed for this step.
5. (R)-Pantoate + beta-Alanine => Pantothenate. ATP + (R)-Pantoate + beta-Alanine <=> AMP + Diphosphate + Pantothenate (R02473, EC 6.3.2.1). Catalysed by pantoate--beta-alanine ligase: panC1 (CD241_1888), panC2 (CD241_2237).

Further reactions
  CoA + Apo-[acyl-carrier protein] => Acyl-carrier protein + Adenosine 3',5'-bisphosphate. CoA + Apo-[acyl-carrier protein] <=> Adenosine 3',5'-bisphosphate + Acyl-carrier protein (R01625, EC 2.7.8.7). Catalysed by holo-[acyl-carrier protein] synthase: acpS (CD241_1751); enterobactin synthetase component D / holo-[acyl-carrier protein] synthase: pptA (CD241_1418).
  Acyl-carrier protein => Pantetheine 4'-phosphate + Apo-[acyl-carrier protein]. Acyl-carrier protein + H2O <=> Pantetheine 4'-phosphate + Apo-[acyl-carrier protein] (R01623, EC 3.1.4.14). Catalysed by [acyl-carrier-protein] phosphodiesterase: CD241_1419.
  Pyruvate => (S)-2-Acetolactate. (S)-2-Acetolactate + CO2 <=> 2 Pyruvate (R00226, EC 2.2.1.6). Catalysed by acetolactate synthase I/II/III large subunit: ilvB (CD241_1008); acetolactate synthase I/III small subunit: ilvN (CD241_1009).
  (S)-2-Acetolactate => (R)-2,3-Dihydroxy-3-methylbutanoate. (R)-2,3-Dihydroxy-3-methylbutanoate + NADP+ <=> (S)-2-Acetolactate + NADPH + H+ (R04439, EC 1.1.1.86). Catalysed by ketol-acid reductoisomerase: ilvC (CD241_1010).
  (R)-2,3-Dihydroxy-3-methylbutanoate => 3-Methyl-2-oxobutanoic acid. (R)-2,3-Dihydroxy-3-methylbutanoate <=> 3-Methyl-2-oxobutanoic acid + H2O (R04441, EC 4.2.1.9). Catalysed by dihydroxy-acid dehydratase: ilvD (CD241_1006).
  Pantetheine => Pantetheine 4'-phosphate. ATP + Pantetheine <=> ADP + Pantetheine 4'-phosphate (R02971, EC 2.7.1.33). Catalysed by type I pantothenate kinase: coaA.
  N-((R)-Pantothenoyl)-L-cysteine => (R)-4'-Phosphopantothenoyl-L-cysteine. ATP + N-((R)-Pantothenoyl)-L-cysteine <=> ADP + (R)-4'-Phosphopantothenoyl-L-cysteine (R04391, EC 2.7.1.33). Catalysed by type I pantothenate kinase: coaA.

Compounds on the reference map, across all species
CoA; Pyruvate; L-Aspartate; Adenosine 3',5'-bisphosphate; L-Cysteine; beta-Alanine; Uracil; 3-Methyl-2-oxobutanoic acid; L-Valine; Acyl-carrier protein; 5,6-Dihydrouracil; (R)-Pantoate; Spermine; Pantetheine; Pantothenate; Dephospho-CoA; 2-Dehydropantoate; (R)-4-Dehydropantoate; (R)-3,3-Dimethylmalate; Pantetheine 4'-phosphate; 3-Ureidopropionate; D-4'-Phosphopantothenate; Apo-[acyl-carrier protein]; N-((R)-Pantothenoyl)-L-cysteine; (R)-2,3-Dihydroxy-3-methylbutanoate; (R)-4'-Phosphopantothenoyl-L-cysteine; 3-Aminopropanal; Pantothenol; (S)-2-Acetolactate; (R)-4-Phosphopantoate

Name of this pathway: Pantothenate and CoA biosynthesis - Corynebacterium diphtheriae 241
KEGG pathway cdp00770
Class: Metabolism > Metabolism of cofactors and vitamins

Modules complete in this genome
  Valine/isoleucine biosynthesis, pyruvate => valine / 2-oxobutanoate => isoleucine (M00019)
  Coenzyme A biosynthesis, pantothenate => CoA (M00120)

Related pathways
  Glycolysis / Gluconeogenesis; Pyrimidine metabolism; Alanine, aspartate and glutamate metabolism; Cysteine and methionine metabolism; Arginine and proline metabolism; Propanoate metabolism
